Pathway: 2-Oxocarboxylic acid metabolism - Stenotrophomonas sp. ASS1
KEGG pathway stes01210
Organism: Stenotrophomonas sp. ASS1 (Prokaryotes > Bacteria > other Gammaproteobacteria > Stenotrophomonas)
The steps and any description are KEGG's general ones. This genome's genes are matched to them by orthology.
Class: Pathway map

2-Oxocarboxylic acids, also called 2-oxo acids and alpha-keto acids, are the most elementary set of metabolites that includes pyruvate (2-oxopropanoate), 2-oxobutanoate, oxaloacetate (2-oxosuccinate) and 2-oxoglutarate. This diagram illustrates the architecture of chain extension and modification reaction modules for 2-oxocarboxylic acids. The chain extension module RM001 is a tricarboxylic pathway where acetyl-CoA derived carbon is used to extend the chain length by one. The chain modification modules RM002 (including RM032) and RM033, together with a reductive amination step (RC00006 or RC00036), generate basic and branched-chain amino acids, respectively. The modification module RM030 is used in the biosynthesis of glucosinolates, a class of plant secondary metabolites, for conversion to oxime followed by addition of thio-glucose moiety. Furthermore, the chain extension from 2-oxoadipate to 2-oxosuberate is followed by coenzyme B biosynthesis in methonogenic archaea.

## Valine/isoleucine biosynthesis, pyruvate => valine / 2-oxobutanoate => isoleucine (module M00019, complete in this genome)
1. Pyruvate => (S)-2-Acetolactate. (S)-2-Acetolactate + CO2 <=> 2 Pyruvate (R00226, EC 2.2.1.6). Catalysed by acetolactate synthase I/II/III large subunit: MG068_09745, MG068_17180; acetolactate synthase II small subunit: MG068_17185.
2. (S)-2-Acetolactate <=> 3-Hydroxy-3-methyl-2-oxobutanoic acid (R05071, EC 1.1.1.86). Catalysed by ketol-acid reductoisomerase: MG068_17175.
3. 3-Hydroxy-3-methyl-2-oxobutanoic acid => (R)-2,3-Dihydroxy-3-methylbutanoate. (R)-2,3-Dihydroxy-3-methylbutanoate + NADP+ <=> 3-Hydroxy-3-methyl-2-oxobutanoic acid + NADPH + H+ (R04440, EC 1.1.1.86). Catalysed by ketol-acid reductoisomerase: MG068_17175.
* Alternative to steps 2-3: (S)-2-Acetolactate => (R)-2,3-Dihydroxy-3-methylbutanoate. (R)-2,3-Dihydroxy-3-methylbutanoate + NADP+ <=> (S)-2-Acetolactate + NADPH + H+ (R04439, EC 1.1.1.86). Catalysed by ketol-acid reductoisomerase: MG068_17175.
4. (R)-2,3-Dihydroxy-3-methylbutanoate => 3-Methyl-2-oxobutanoic acid. (R)-2,3-Dihydroxy-3-methylbutanoate <=> 3-Methyl-2-oxobutanoic acid + H2O (R04441, EC 4.2.1.9). Catalysed by dihydroxy-acid dehydratase: MG068_19960.
5. 3-Methyl-2-oxobutanoic acid <=> L-Valine. L-Valine + 2-Oxoglutarate <=> 3-Methyl-2-oxobutanoic acid + L-Glutamate (R01214, EC 2.6.1.42). Catalysed by branched-chain amino acid aminotransferase: MG068_03550.
6. New starting compound: 2-Oxobutanoate => (S)-2-Aceto-2-hydroxybutanoate. Pyruvate + 2-Oxobutanoate <=> (S)-2-Aceto-2-hydroxybutanoate + CO2 (R08648, EC 2.2.1.6). Catalysed by acetolactate synthase I/II/III large subunit: MG068_09745, MG068_17180; acetolactate synthase II small subunit: MG068_17185.
7. (S)-2-Aceto-2-hydroxybutanoate <=> (R)-3-Hydroxy-3-methyl-2-oxopentanoate (R05069, EC 1.1.1.86). Catalysed by ketol-acid reductoisomerase: MG068_17175.
8. (R)-3-Hydroxy-3-methyl-2-oxopentanoate => (R)-2,3-Dihydroxy-3-methylpentanoate. (R)-2,3-Dihydroxy-3-methylpentanoate + NADP+ <=> (R)-3-Hydroxy-3-methyl-2-oxopentanoate + NADPH + H+ (R05068, EC 1.1.1.86). Catalysed by ketol-acid reductoisomerase: MG068_17175.
9. (R)-2,3-Dihydroxy-3-methylpentanoate => (S)-3-Methyl-2-oxopentanoic acid. (R)-2,3-Dihydroxy-3-methylpentanoate <=> (S)-3-Methyl-2-oxopentanoic acid + H2O (R05070, EC 4.2.1.9). Catalysed by dihydroxy-acid dehydratase: MG068_19960.
10. (S)-3-Methyl-2-oxopentanoic acid <=> L-Isoleucine. L-Isoleucine + 2-Oxoglutarate <=> (S)-3-Methyl-2-oxopentanoic acid + L-Glutamate (R02199, EC 2.6.1.42). Catalysed by branched-chain amino acid aminotransferase: MG068_03550.

## Citrate cycle, first carbon oxidation, oxaloacetate => 2-oxoglutarate (module M00010, complete in this genome)
1. Oxaloacetate + Acetyl-CoA => Citrate. Citrate + CoA <=> Acetyl-CoA + H2O + Oxaloacetate (R00351, EC 2.3.3.1, 2.3.3.5). Catalysed by citrate synthase: MG068_16770; 2-methylcitrate synthase: MG068_15630.
2. Citrate => Isocitrate. Citrate <=> cis-Aconitate + H2O (R01325, EC 4.2.1.3). Catalysed by aconitate hydratase 2 / 2-methylisocitrate dehydratase: acnB (MG068_09810); aconitate hydratase A / 2-methylisocitrate dehydratase: acnA (MG068_09795). Then: Isocitrate <=> cis-Aconitate + H2O (R01900, EC 4.2.1.3). Catalysed by aconitate hydratase 2 / 2-methylisocitrate dehydratase: acnB; aconitate hydratase A / 2-methylisocitrate dehydratase: acnA. Alternatively: Citrate <=> Isocitrate (R01324, EC 4.2.1.3). Catalysed by aconitate hydratase 2 / 2-methylisocitrate dehydratase: acnB; aconitate hydratase A / 2-methylisocitrate dehydratase: acnA.
3. Isocitrate => 2-Oxoglutarate. Isocitrate + NADP+ <=> Oxalosuccinate + NADPH + H+ (R01899, EC 1.1.1.42). Catalysed by isocitrate dehydrogenase: MG068_19060. Then: Oxalosuccinate <=> 2-Oxoglutarate + CO2 (R00268, EC 1.1.1.42). Catalysed by isocitrate dehydrogenase: MG068_19060. Alternatively: Isocitrate + NADP+ <=> 2-Oxoglutarate + CO2 + NADPH + H+ (R00267, EC 1.1.1.42). Catalysed by isocitrate dehydrogenase: MG068_19060. Alternatively: Isocitrate + NAD+ <=> 2-Oxoglutarate + CO2 + NADH + H+ (R00709, EC 1.1.1.41). Catalysed by isocitrate dehydrogenase (NAD+): MG068_04145.

## Ornithine biosynthesis, glutamate => ornithine (module M00028, complete in this genome)
1. L-Glutamate => N-Acetyl-L-glutamate. Acetyl-CoA + L-Glutamate <=> CoA + N-Acetyl-L-glutamate (R00259, EC 2.3.1.1). Catalysed by bifunctional N-acetylglutamate synthase/kinase: MG068_14115.
2. N-Acetyl-L-glutamate => N-Acetyl-L-glutamate 5-phosphate. ATP + N-Acetyl-L-glutamate <=> ADP + N-Acetyl-L-glutamate 5-phosphate (R02649, EC 2.7.2.8). Catalysed by bifunctional N-acetylglutamate synthase/kinase: MG068_14115.
3. N-Acetyl-L-glutamate 5-phosphate => N-Acetyl-L-glutamate 5-semialdehyde. N-Acetyl-L-glutamate 5-semialdehyde + Orthophosphate + NADP+ <=> N-Acetyl-L-glutamate 5-phosphate + NADPH + H+ (R03443, EC 1.2.1.38). Catalysed by N-acetyl-gamma-glutamyl-phosphate reductase: MG068_14105.
4. N-Acetyl-L-glutamate 5-semialdehyde => N-Acetylornithine. N-Acetylornithine + 2-Oxoglutarate <=> N-Acetyl-L-glutamate 5-semialdehyde + L-Glutamate (R02283, EC 2.6.1.11). Catalysed by acetylornithine/N-succinyldiaminopimelate aminotransferase: MG068_16985.
5. N-Acetylornithine => L-Ornithine. N-Acetylornithine + H2O <=> Acetate + L-Ornithine (R00669, EC 3.5.1.16). Catalysed by acetylornithine deacetylase: MG068_14120.

## Leucine biosynthesis, 2-oxoisovalerate => 2-oxoisocaproate (module M00432, complete in this genome)
1. 3-Methyl-2-oxobutanoic acid + Acetyl-CoA => alpha-Isopropylmalate. alpha-Isopropylmalate + CoA <=> Acetyl-CoA + 3-Methyl-2-oxobutanoic acid + H2O (R01213, EC 2.3.3.13). Catalysed by 2-isopropylmalate synthase: MG068_17195.
2. alpha-Isopropylmalate => (2R,3S)-3-Isopropylmalate. alpha-Isopropylmalate <=> 2-Isopropylmaleate + H2O (R03968, EC 4.2.1.33). Catalysed by 3-isopropylmalate/(R)-2-methylmalate dehydratase large subunit: leuC (MG068_17205); 3-isopropylmalate/(R)-2-methylmalate dehydratase small subunit: leuD (MG068_17210). Then: (2R,3S)-3-Isopropylmalate <=> 2-Isopropylmaleate + H2O (R04001, EC 4.2.1.33). Catalysed by 3-isopropylmalate/(R)-2-methylmalate dehydratase large subunit: leuC; 3-isopropylmalate/(R)-2-methylmalate dehydratase small subunit: leuD.
3. (2R,3S)-3-Isopropylmalate => 4-Methyl-2-oxopentanoate. (2R,3S)-3-Isopropylmalate + NAD+ <=> (2S)-2-Isopropyl-3-oxosuccinate + NADH + H+ (R04426, EC 1.1.1.85). Catalysed by 3-isopropylmalate dehydrogenase: leuB (MG068_17215). Then: 4-Methyl-2-oxopentanoate + CO2 <=> (2S)-2-Isopropyl-3-oxosuccinate (R01652). Non-enzymatic.

## Isoleucine biosynthesis, pyruvate => 2-oxobutanoate (module M00535, partly present)
1. Pyruvate => (R)-2-Methylmalate. Reaction R07399. No gene is listed for this step.
2. (R)-2-Methylmalate => 2-Methylmaleate. (R)-2-Methylmalate <=> 2-Methylmaleate + H2O (R03896, EC 4.2.1.35). Catalysed by 3-isopropylmalate/(R)-2-methylmalate dehydratase large subunit: leuC; 3-isopropylmalate/(R)-2-methylmalate dehydratase small subunit: leuD.
3. 2-Methylmaleate => D-erythro-3-Methylmalate. 2-Methylmaleate + H2O <=> D-erythro-3-Methylmalate (R03898, EC 4.2.1.35). Catalysed by 3-isopropylmalate/(R)-2-methylmalate dehydratase large subunit: leuC; 3-isopropylmalate/(R)-2-methylmalate dehydratase small subunit: leuD.
4. D-erythro-3-Methylmalate => 2-Oxobutanoate. 2-Oxobutanoate + CO2 + NADH + H+ <=> D-erythro-3-Methylmalate + NAD+ (R00994, EC 1.1.1.85). Catalysed by 3-isopropylmalate dehydrogenase: leuB.

## Further reactions
* 4-Phospho-L-aspartate => L-Aspartate 4-semialdehyde. L-Aspartate 4-semialdehyde + Orthophosphate + NADP+ <=> 4-Phospho-L-aspartate + NADPH + H+ (R02291, EC 1.2.1.11). Catalysed by aspartate-semialdehyde dehydrogenase: MG068_14750.
* 2-Oxoglutarate <=> L-Glutamate. L-Alanine + 2-Oxoglutarate <=> Pyruvate + L-Glutamate (R00258, EC 2.6.1.2). Catalysed by alanine-synthesizing transaminase: MG068_17380.
* 2-Oxoglutarate => Succinyl-CoA. 2-Oxoglutarate + CoA + NAD+ <=> Succinyl-CoA + CO2 + NADH + H+ (R08549, EC 1.2.1.105). Catalysed by 2-oxoglutarate dehydrogenase E1 component: MG068_13620; dihydrolipoyl dehydrogenase: lpdA (MG068_13630), lpdA (MG068_18210); 2-oxoglutarate dehydrogenase E2 component (dihydrolipoamide succinyltransferase): sucB (MG068_13625).
* 2-Oxoadipate => Glutaryl-CoA. 2-Oxoadipate + CoA + NAD+ <=> Glutaryl-CoA + CO2 + NADH + H+ (R01933, EC 1.2.1.-). Catalysed by dihydrolipoyl dehydrogenase: lpdA; 2-oxoglutarate dehydrogenase E2 component (dihydrolipoamide succinyltransferase): sucB.
* Pyruvate => Acetyl-CoA. Pyruvate + CoA + NAD+ <=> Acetyl-CoA + CO2 + NADH + H+ (R00209, EC 1.2.1.104). Catalysed by pyruvate dehydrogenase E1 component: aceE (MG068_01850), aceE (MG068_07575); dihydrolipoyl dehydrogenase: lpdA; pyruvate dehydrogenase E2 component (dihydrolipoyllysine-residue acetyltransferase): aceF (MG068_18215).
* 3-Methyl-2-oxobutanoic acid => 2-Methylpropanoyl-CoA. 3-Methyl-2-oxobutanoic acid + CoA + NAD+ <=> 2-Methylpropanoyl-CoA + CO2 + NADH + H+ (R01210, EC 1.2.1.25). Catalysed by 2-oxoisovalerate dehydrogenase E1 component subunit alpha: pdhA (MG068_19390); 2-oxoisovalerate dehydrogenase E1 component subunit beta: MG068_19395; dihydrolipoyl dehydrogenase: lpdA; 2-oxoisovalerate dehydrogenase E2 component (dihydrolipoyl transacylase): MG068_19405; 2-oxoisovalerate dehydrogenase E1 component: MG068_13670.
* 2-Oxobutanoate <=> (S)-2-Aminobutanoate. (S)-2-Aminobutanoate + 2-Oxoglutarate <=> 2-Oxobutanoate + L-Glutamate (R10991, EC 2.6.1.42). Catalysed by branched-chain amino acid aminotransferase: MG068_03550.
* (S)-3-Methyl-2-oxopentanoic acid => (S)-2-Methylbutanoyl-CoA. (S)-3-Methyl-2-oxopentanoic acid + CoA + NAD+ <=> (S)-2-Methylbutanoyl-CoA + CO2 + NADH + H+ (R03171, EC 1.2.1.25). Catalysed by 2-oxoisovalerate dehydrogenase E1 component subunit alpha: pdhA; 2-oxoisovalerate dehydrogenase E1 component subunit beta: MG068_19395; dihydrolipoyl dehydrogenase: lpdA; 2-oxoisovalerate dehydrogenase E2 component (dihydrolipoyl transacylase): MG068_19405; 2-oxoisovalerate dehydrogenase E1 component: MG068_13670.
* alpha-Isopropylmalate => (2R,3S)-3-Isopropylmalate. (2R,3S)-3-Isopropylmalate <=> alpha-Isopropylmalate (R10170, EC 4.2.1.33). Catalysed by 3-isopropylmalate/(R)-2-methylmalate dehydratase large subunit: leuC; 3-isopropylmalate/(R)-2-methylmalate dehydratase small subunit: leuD.
* (2R,3S)-3-Isopropylmalate => 4-Methyl-2-oxopentanoate. (2R,3S)-3-Isopropylmalate + NAD+ <=> 4-Methyl-2-oxopentanoate + CO2 + NADH + H+ (R10052, EC 1.1.1.85). Catalysed by 3-isopropylmalate dehydrogenase: leuB.
* 4-Methyl-2-oxopentanoate <=> L-Leucine. L-Leucine + 2-Oxoglutarate <=> 4-Methyl-2-oxopentanoate + L-Glutamate (R01090, EC 2.6.1.42). Catalysed by branched-chain amino acid aminotransferase: MG068_03550.
* 4-Methyl-2-oxopentanoate => 3-Methylbutanoyl-CoA. 4-Methyl-2-oxopentanoate + CoA + NAD+ <=> 3-Methylbutanoyl-CoA + CO2 + NADH + H+ (R01651, EC 1.2.1.25). Catalysed by 2-oxoisovalerate dehydrogenase E1 component subunit alpha: pdhA; 2-oxoisovalerate dehydrogenase E1 component subunit beta: MG068_19395; dihydrolipoyl dehydrogenase: lpdA; 2-oxoisovalerate dehydrogenase E2 component (dihydrolipoyl transacylase): MG068_19405; 2-oxoisovalerate dehydrogenase E1 component: MG068_13670.
* 2-(2'-Methylthio)ethylmalic acid <=> 3-(2'-Methylthio)ethylmalic acid (R08620, EC 4.2.1.170). Catalysed by 3-isopropylmalate/(R)-2-methylmalate dehydratase large subunit: leuC.
* Links 2-Oxo-5-methylthiopentanoic acid and Homomethionine. 2-Oxo-5-methylthiopentanoic acid + L-Amino acid <=> Homomethionine + 2-Oxo acid (R08622, EC 2.6.1.-). Catalysed by branched-chain amino acid aminotransferase: MG068_03550.
* 2-(3'-Methylthio)propylmalic acid <=> 3-(3'-Methylthio)propylmalic acid (R08624, EC 4.2.1.170). Catalysed by 3-isopropylmalate/(R)-2-methylmalate dehydratase large subunit: leuC.
* Links 2-Oxo-6-methylthiohexanoic acid and Dihomomethionine. 2-Oxo-6-methylthiohexanoic acid + L-Amino acid <=> Dihomomethionine + 2-Oxo acid (R08626, EC 2.6.1.-). Catalysed by branched-chain amino acid aminotransferase: MG068_03550.
* 2-(4'-Methylthio)butylmalic acid <=> 3-(4'-Methylthio)butylmalic acid (R08628, EC 4.2.1.170). Catalysed by 3-isopropylmalate/(R)-2-methylmalate dehydratase large subunit: leuC.
* 2-(5'-Methylthio)pentylmalic acid <=> 3-(5'-Methylthio)pentylmalic acid (R08634, EC 4.2.1.170). Catalysed by 3-isopropylmalate/(R)-2-methylmalate dehydratase large subunit: leuC.
* 2-(6'-Methylthio)hexylmalic acid <=> 3-(6'-Methylthio)hexylmalic acid (R08641, EC 4.2.1.170). Catalysed by 3-isopropylmalate/(R)-2-methylmalate dehydratase large subunit: leuC.
* 2-(7'-Methylthio)heptylmalic acid <=> 3-(7'-Methylthio)heptylmalic acid (R08645, EC 4.2.1.170). Catalysed by 3-isopropylmalate/(R)-2-methylmalate dehydratase large subunit: leuC.

## Modules complete in this genome
* Valine/isoleucine biosynthesis, pyruvate => valine / 2-oxobutanoate => isoleucine (M00019)
* Ornithine biosynthesis, glutamate => ornithine (M00028)
* Citrate cycle, first carbon oxidation, oxaloacetate => 2-oxoglutarate (M00010)
* Citrate cycle, second carbon oxidation, 2-oxoglutarate => oxaloacetate (M00011)
* Leucine biosynthesis, 2-oxoisovalerate => 2-oxoisocaproate (M00432)
* Pyruvate oxidation, pyruvate => acetyl-CoA (M00307)

## Related pathways
* Citrate cycle (TCA cycle); Arginine biosynthesis; Alanine, aspartate and glutamate metabolism; Glycine, serine and threonine metabolism; Cysteine and methionine metabolism; Valine, leucine and isoleucine biosynthesis; Lysine biosynthesis; Lysine degradation; Pyruvate metabolism; Propanoate metabolism; Methane metabolism
